One subsystem of Skeletal Muscle ['T1(81358)'] (ACabbia/tissueModels-distance), a genome-scale metabolic model of an organism or community that the file does not name: 3 reactions and 9 genes.
The model file names no subsystems; reactions are grouped by the subsystem or pathway that their identifiers have in BiGG, VMH, KEGG or MetaCyc, so a group may be only a fragment of its pathway.

- butyryl-CoA(4-) + FAD → crotonoyl-CoA(4-) + FADH2(2-) in the mitochondrion. acyl-CoA dehydrogenase (butanoyl-CoA), mitochondrial (EC 1.3.3.6, 1.3.8.1, 1.3.8.7), encoded by HGNC:21497 or HGNC:21597 or HGNC:30211 or HGNC:87 or HGNC:89 or HGNC:90 or HGNC:91.
- crotonoyl-CoA(4-) + H2O ⇌ (R)-3-hydroxybutanoyl-CoA(4-) in the mitochondrion. 3-hydroxybutyryl-CoA dehydratase, mitochondrial (EC 4.2.1.55), encoded by HGNC:23408.
- (R)-3-hydroxybutyrate + NAD(1-) ⇌ acetoacetate + H+ + NADH(2-) in the mitochondrion. (R)-3-Hydroxybutanoate:NAD+ oxidoreductase (EC 1.1.1.30), encoded by HGNC:1027.

Genes: HGNC:23408, HGNC:21497, HGNC:21597, HGNC:30211, HGNC:87, HGNC:89, HGNC:90, HGNC:91, HGNC:1027

Subsystem: Butanoate metabolism